One subsystem of SRR9275264.asm1 (Gibbons-Lab/2021_microbiome_course_data), a genome-scale metabolic model of an organism or community that the file does not name: 13 reactions and 10 genes.
The model file names no subsystems; reactions are grouped by the subsystem or pathway that their identifiers have in BiGG, VMH, KEGG or MetaCyc, so a group may be only a fragment of its pathway.

- (R)-2,3-Dihydroxy-3-methylpentanoate => R 2 Oxo 3 methylpentanoate + H2O in the cytosol. Dihydroxy acid dehydratase  2 3 dihydroxy 3 methylpentanoate, encoded by k141_22_7.
- H2O + L-Isoleucine + NAD+ <=> R 2 Oxo 3 methylpentanoate + H+ + NADH + Ammonium in the cytosol. Isoleucine dehydrogenase (EC 1.4.1.20, 1.4.1.9), no gene assigned.
- L-Glutamine + 5-[(5-phospho-1-deoxyribulos-1-ylamino)methylideneamino]-1-(5-phosphoribosyl)imidazole-4-carboxamide => 5-Amino-1-(5-Phospho-D-ribosyl)imidazole-4-carboxamide + D-erythro-1-(Imidazol-4-yl)glycerol 3-phosphate + L-Glutamate + H+ in the cytosol. Imidazole glycerol 3 phosphate synthase (EC 2.4.2.-, 4.1.3.-), encoded by k141_29_51 or (k141_29_51 and k141_51_153).
- D-erythro-1-(Imidazol-4-yl)glycerol 3-phosphate => H2O + 3-(Imidazol-4-yl)-2-oxopropyl phosphate in the cytosol. Imidazoleglycerol phosphate dehydratase (EC 4.2.1.19), encoded by k141_51_155.
- N2-Acetyl-L-ornithine + L-Glutamate <=> N-Acetyl-L-glutamate + L Ornithine in the cytosol. Ornithine transacetylase (EC 2.3.1.35), encoded by k141_37_105.
- Carbamoyl phosphate + L Ornithine <=> L-Citrulline + H+ + Phosphate in the cytosol. Ornithine carbamoyltransferase (EC 2.1.3.3), encoded by k141_37_102.
- L Methionine S oxide + Reduced thioredoxin => H2O + L-Methionine + Oxidized thioredoxin in the cytosol. L methionine S oxide reductase  trdrd (EC 1.8.4.13, 1.8.4.14), encoded by k141_14_20.
- Hydrogen peroxide + L-Methionine => H2O + L methionine R oxide in the cytosol. L methionine R oxide  H2O2, encoded by k141_14_20.
- L methionine R oxide + Reduced thioredoxin => H2O + L-Methionine + Oxidized thioredoxin in the cytosol. L methionine R oxide reductase  trdrd, encoded by k141_14_20.
- H2O + 1-(5-Phosphoribosyl)-AMP => 1-(5-Phosphoribosyl)-5-[(5-phosphoribosylamino)methylideneamino]imidazole-4-carboxamide in the cytosol. Phosphoribosyl AMP cyclohydrolase (EC 3.5.4.19), encoded by k141_29_52.
- Methanethiol + O-Succinyl-L-homoserine => H+ + L-Methionine + Succinate in the cytosol. O succinylhomoserine lyase  methanethiol (EC 4.2.99.9), encoded by k141_37_198.
- L-Cysteine + H2O => Hydrogen sulfide + Ammonium + Pyruvate in the cytosol. Tryptophanase  L cysteine (EC 4.4.1.1, 4.4.1.28, 4.4.1.8), encoded by k141_37_198.
- 2-keto-4-methylthiobutyrate + L-Aspartate => L-Methionine + Oxaloacetate in the cytosol. 2 keto 4 methylthiobutyrate transamination, encoded by k141_14_80.

Subsystem: Amino acids and related molecules